Gut microbiome atlas model msp_0904: Glycerolipid metabolism
Organism: Ruminococcaceae bacterium UBA5891 (metagenomic species pangenome msp_0904)
11 reactions.
The model file names no subsystems; reactions are grouped by the subsystem or pathway that their identifiers have in BiGG, VMH, KEGG or MetaCyc, so a group may be only a fragment of its pathway.

- NADH + H+ + D-Glyceraldehyde → NAD + Glycerol in the cytosol. Glycerol:NAD+ oxidoreductase (EC 1.1.1.1, 1.1.1.2, 1.1.1.21, 1.1.1.72), no gene assigned.
- NADPH + H+ + D-Glyceraldehyde → NADP + Glycerol in the cytosol. Glycerol:NADP+ oxidoreductase (EC 1.1.1.1, 1.1.1.2, 1.1.1.21, 1.1.1.72), no gene assigned.
- Glycerol-3-phosphate + Acyl-CoA → CoA + 1-Acyl-sn-glycerol 3-phosphate in the cytosol. acyl-CoA:sn-glycerol-3-phosphate 1-O-acyltransferase (EC 2.3.1.15), no gene assigned.
- 1-Acyl-sn-glycerol 3-phosphate + Acyl-CoA → CoA + 1,2-diacyl-sn-glycerol 3-phosphate in the cytosol. 1-acylglycerol-3-phosphate O-acyltransferase (EC 2.3.1.51), no gene assigned.
- H2O + DGDG → Galactose + MGDG in the cytosol. Digalactosyl-diacylglycerol galactohydrolase (EC 3.2.1.22), no gene assigned.
- H2O + Glyceride → Carboxylic acid + H+ + Glycerol in the cytosol. Glycerol-ester acylhydrolase (EC 3.1.1.23, 3.1.1.79), no gene assigned.
- ATP + 1,2-Diacyl-sn-glycerol → ADP + 1,2-diacyl-sn-glycerol 3-phosphate in the cytosol. ATP:1,2-diacylglycerol 3-phosphotransferase (EC 2.7.1.107), no gene assigned.
- H2O + 1,2-Diacyl-sn-glycerol → Carboxylic acid + H+ + Glyceride in the cytosol. 1,2-Diacyl-sn-glycerol acylhydrolase (EC 3.1.1.3, 3.1.1.79), no gene assigned.
- UDP-glucose + 1,2-Diacyl-sn-glycerol ⇌ UDP + Glcbeta1->3acyl2Gro in the cytosol. UDPglucose:1,2-diacylglycerol 3-D-glucosyltransferase (EC 2.4.1.157), no gene assigned.
- UDP-glucose + Glcbeta1->3acyl2Gro ⇌ UDP + Diglucosyl-diacylglycerol in the cytosol. Diglucosyl diacylglycerol synthase (EC 2.4.1.-), no gene assigned.
- Phosphatidylglycerol + Diglucosyl-diacylglycerol ⇌ 1,2-Diacyl-sn-glycerol + Glycerophosphoglycoglycerolipid in the cytosol. Phosphatidylglycerol:membrane-derived-oligosaccharide-D-glucose (EC 2.7.8.20), no gene assigned.